One subsystem of iQY1018 (faepimnipa/GEMs_bacteria), a genome-scale metabolic model of an organism or community that the file does not name: 6 reactions and 6 genes.
The model file names no subsystems; reactions are grouped by the subsystem or pathway that their identifiers have in BiGG, VMH, KEGG or MetaCyc, so a group may be only a fragment of its pathway.

- Glycolate + 2-Demethylmenaquinone 8 → Glyoxalate + 2-Demethylmenaquinol 8 in the cytosol. Glycolate oxidase, encoded by PST_0433 and PST_0431 and PST_0432.
- D-mannose-6-phosphate ⇌ D-fructose-6-phosphate in the cytosol. D-Mannose-6-phosphate ketol-isomerase (EC 5.3.1.8), encoded by PST_1169.
- ATP + D-Fructose ⇌ ADP + D-fructose-6-phosphate + H+ in the cytosol. ATP:D-fructose 6-phosphotransferase (EC 2.7.1.1, 2.7.1.4), encoded by PST_2188.
- Maltose + Maltohexaose ⇌ D-Glucose + Maltoheptaose in the cytosol. Amylomaltase (maltohexaose) (EC 2.4.1.25), encoded by PST_2139.
- Glycolate + Ubiquinone-8 → Glyoxalate + Ubiquinol-8 in the cytosol. Glycolate oxidase, encoded by PST_0433 and PST_0431 and PST_0432. Closed in the default model.
- Glycolate + Menaquinone 8 → Glyoxalate + Menaquinol 8 in the cytosol. Glycolate oxidase, encoded by PST_0433 and PST_0431 and PST_0432.

Subsystem: Alternate Carbon Metabolism